P1_D10 (Mvgnu/glyclact): Glutamate metabolism
Organism: an organism or community that the file does not name
6 reactions and 11 genes.
The model file names no subsystems; reactions are grouped by the subsystem or pathway that their identifiers have in BiGG, VMH, KEGG or MetaCyc, so a group may be only a fragment of its pathway.

1. Glutaminase (GLUNpp), EC 1.4.1.13, 1.4.7.1, 3.5.1.2, 3.5.1.38, 4.3.3.6, 6.3.4.2, 6.3.5.2, 6.3.5.4, 6.3.5.5
   L-Glutamine + H2O => L-Glutamate + Ammonium  (periplasm)
   Genes: AAFPMBHG_02523

2. Glutamine synthetase (GLNS), EC 6.3.1.2
   ATP + L-Glutamate + Ammonium => ADP + L-Glutamine + H+ + Phosphate  (cytosol)
   Genes: AAFPMBHG_02165 or AAFPMBHG_04118

3. Glutaminase (GLUN), EC 1.4.1.13, 1.4.7.1, 3.5.1.2, 3.5.1.38, 4.3.3.6, 6.3.4.2, 6.3.5.2, 6.3.5.4, 6.3.5.5
   L-Glutamine + H2O => L-Glutamate + Ammonium  (cytosol)
   Genes: AAFPMBHG_00414 or AAFPMBHG_03846 or AAFPMBHG_04843

4. Glutamate dehydrogenase  NAD (GLUDxi), EC 1.4.1.2, 1.4.1.3, 1.4.1.4
   L-Glutamate + H2O + NAD+ <=> 2-Oxoglutarate + H+ + NADH + Ammonium  (cytosol)
   Genes: AAFPMBHG_01154 or AAFPMBHG_03361

5. Glutamate dehydrogenase (NADP) (GLUDy), EC 1.4.1.13, 1.4.1.3, 1.4.1.4
   L-Glutamate + H2O + NADP+ <=> 2-Oxoglutarate + H+ + NADPH + Ammonium  (cytosol)
   Genes: AAFPMBHG_01154 or AAFPMBHG_03361 or (AAFPMBHG_00522 and AAFPMBHG_00523)

6. Glutamate synthase (NADPH) (GLUSy), EC 1.4.1.13
   2-Oxoglutarate + L-Glutamine + H+ + NADPH => 2 L-Glutamate + NADP+  (cytosol)
   Genes: AAFPMBHG_02009 or (AAFPMBHG_00522 and AAFPMBHG_00523) or (AAFPMBHG_00522 and AAFPMBHG_02009)